The Consensus Genome-Scale Metabolic Model of Yeast (hongzhonglu/digital_cell_course): N-glycan biosynthesis
Organism: Saccharomyces cerevisiae S288C
23 reactions and 30 genes.

1. alpha 1,2-mannosyltransferase (r_0192), EC 2.4.1.-
   beta-D-mannosyldiacetylchitobiosyldiphosphodolichol + GDP-alpha-D-mannose + H+ -> alpha-D-mannosyl-beta-D-mannosyldiacetylchitobiosyldiphosphodolichol + GDP  (Golgi)
   Genes: KTR4 [YBR199W] or KTR3 [YBR205W] or KRE2 [YDR483W] or YUR1 [YJL139C] or KTR2 [YKR061W] or KTR5 [YNL029C] or KTR1 [YOR099W] or KTR6 [YPL053C]
   Evidence: PMID 14752117, 21623372, 8631921, 9020857
   Note: model.S(604,171) curated (PR #222)

2. beta-1,4 mannosyltransferase (r_0228), EC 2.4.1.142
   GDP-alpha-D-mannose + N,N'-diacetylchitobiosyldiphosphodolichol -> beta-D-mannosyldiacetylchitobiosyldiphosphodolichol + GDP + H+  (cytoplasm)
   Genes: ALG1 [YBR110W]
   Evidence: PMID 6368538
   Note: model.S(601,205) curated (PR #222)

3. dolichol kinase (r_0360), EC 2.7.1.108
   CTP + dolichol + H+ -> CDP + dolichyl phosphate  (cytoplasm)
   Genes: SEC59 [YMR013C]
   Note: model.S(601,317) curated (PR #222)

4. dolichyl-phosphate D-mannosyltransferase (r_0361), EC 2.4.1.83
   dolichyl phosphate [cytoplasm] + GDP-alpha-D-mannose [cytoplasm] -> dolichyl D-mannosyl phosphate [endoplasmic reticulum] + GDP [cytoplasm] + H+ [cytoplasm]
   Genes: DPM1 [YPR183W]
   Note: model.S(601,318) curated (PR #222)

5. dolichyl-phosphate-mannose--protein mannosyltransferase (r_0362), EC 2.4.1.109
   dolichyl D-mannosyl phosphate -> dolichyl phosphate + mannan  (endoplasmic reticulum)
   Genes: (PMT2 [YAL023C] and PMT1 [YDL095W]) or PMT5 [YDL093W] or PMT4 [YJR143C] or PMT3 [YOR321W]
   Note: model.S(602,319) curated (PR #222)

6. UDP-N-acetyl-D-glucosamine:dolichyl-phosphate N-acetyl-D-glucosamine phosphotransferase (r_4170), EC 2.7.8.15
   dolichyl phosphate + UDP-N-acetyl-alpha-D-glucosamine <-> N-Acetyl-D-glucosaminyldiphosphodolichol + UMP  (endoplasmic reticulum)
   Genes: ALG7 [YBR243C]
   Note: added after new annotation (PR #142)

7. dolichyl beta-D-glucosyl phosphate:D-Glc-alpha-(1->3)-D-Glc-alpha-(1->3)-D-Man-alpha-(1->2)-D-Man-alpha-(1->2)-D-Man-alpha-(1->3)-[D-Man-alpha-(1->2)-D-Man-alpha-(1->3)-[D-Man-alpha-(1->2)-D-Man-alpha-(1->6)]-D-Man-alpha-(1->6)]-D-Man-beta-(1->4)-D-GlcNAc-beta-(1->4)-D-GlcNAc-diphosphodolichol alpha-1,2-glucosyltransferase (r_4253), EC 2.4.1.256
   H+ + Dolichyl beta-D-glucosyl phosphate + G10599 <-> dolichyl phosphate + G00008  (endoplasmic reticulum)
   Genes: DIE2 [YGR227W]
   Note: added after new annotation (PR #142) | model.S(602,3618) curated (PR #222)

8. Alpha-1,2-mannosyltransferase ALG9 (EC 2.4.1.259) (EC 2.4.1.261) (Asparagine-linked glycosylation protein 9) (Dol-P-Man:Man(6)GlcNAc(2)-PP-Dol alpha-1,2-mannosyltransferase) (Dol-P-Man:Man(8)GlcNAc(2)-PP-Dol alpha-1,2-mannosyltransferase) (r_4313)
   dolichyl D-mannosyl phosphate + G10595 <-> dolichyl phosphate + G10596  (endoplasmic reticulum)
   Genes: ALG9 [YNL219C]
   Note: added after new annotation (PR #142) | model.S(602,3674) curated (PR #222)

9. Alpha-1,2-mannosyltransferase ALG9 (EC 2.4.1.259) (EC 2.4.1.261) (Asparagine-linked glycosylation protein 9) (Dol-P-Man:Man(6)GlcNAc(2)-PP-Dol alpha-1,2-mannosyltransferase) (Dol-P-Man:Man(8)GlcNAc(2)-PP-Dol alpha-1,2-mannosyltransferase) (r_4314)
   dolichyl D-mannosyl phosphate + G10597 <-> dolichyl phosphate + G00007  (endoplasmic reticulum)
   Genes: ALG9 [YNL219C]
   Note: added after new annotation (PR #142)

10. Dol-P-Man:Man(7)GlcNAc(2)-PP-Dol alpha-1,6-mannosyltransferase (EC 2.4.1.260) (Asparagine-linked glycosylation protein 12) (Dolichyl-P-Man:Man(7)GlcNAc(2)-PP-dolichyl-alpha-1,6-mannosyltransferase) (Extracellular mutant protein 39) (Mannosyltransferase ALG12) (r_4316)
   dolichyl D-mannosyl phosphate + G10596 <-> dolichyl phosphate + G10597  (endoplasmic reticulum)
   Genes: ALG12 [YNR030W]
   Note: added after new annotation (PR #142)

11. dolichyl beta-D-glucosyl phosphate:D-Man-alpha-(1->2)-D-Man-alpha-(1->2)-D-Man-alpha-(1->3)-[D-Man-alpha-(1->2)-D-Man-alpha-(1->3)-[D-Man-alpha-(1->2)-D-Man-alpha-(1->6)]-D-Man-alpha-(1->6)]-D-Man-beta-(1->4)-D-GlcNAc-beta-(1->4)-D-GlcNAc-diphosphodolichol alpha-1,3-glucosyltransferase (r_4320), EC 2.4.1.267
   H+ + Dolichyl beta-D-glucosyl phosphate + G00007 <-> dolichyl phosphate + G10598  (endoplasmic reticulum)
   Genes: ALG6 [YOR002W]
   Note: added after new annotation (PR #142) | model.S(602,3681) curated (PR #222)

12. dolichyl beta-D-glucosyl phosphate:D-Glc-alpha-(1->3)-D-Man-alpha-(1->2)-D-Man-alpha-(1->2)-D-Man-alpha-(1->3)-[D-Man-alpha-(1->2)-D-Man-alpha-(1->3)-[D-Man-alpha-(1->2)-D-Man-alpha-(1->6)]-D-Man-alpha-(1->6)]-D-Man-beta-(1->4)-D-GlcNAc-beta-(1->4)-D-GlcNAc-diphosphodolichol alpha-1,3-glucosyltransferase (r_4321), EC 2.4.1.265
   H+ + Dolichyl beta-D-glucosyl phosphate + G10598 <-> dolichyl phosphate + G10599  (endoplasmic reticulum)
   Genes: ALG8 [YOR067C]
   Note: added after new annotation (PR #142) | model.S(602,3682) curated (PR #222)

13. UDPglucose:dolichyl-phosphate beta-D-glucosyltransferase (r_4328), EC 2.4.1.117
   dolichyl phosphate + UDP-D-glucose <-> 2 H+ + UDP + Dolichyl beta-D-glucosyl phosphate  (endoplasmic reticulum)
   Genes: ALG5 [YPL227C]
   Note: added after new annotation (PR #142) | MetaNetX ID curated (PR #220) | model.S(602,3689) curated (PR #222)

14. Mannosyl-oligosaccharide glucosidase (EC 3.2.1.106) (Processing A-glucosidase I) (Glucosidase I) (r_4241)
   H2O + G00009 <-> G00171 + D-glucose  (endoplasmic reticulum)
   Genes: CWH41 [YGL027C]
   Note: added after new annotation (PR #142)

15. Glucosidase 2 subunit alpha (EC 3.2.1.84) (Alpha-glucosidase II subunit alpha) (Glucosidase II subunit alpha) (Reversal of TOR2 lethality protein 2) (r_4165)
   H2O + G00171 <-> D-glucose + G00010  (endoplasmic reticulum)
   Genes: ROT2 [YBR229C]
   Note: added after new annotation (PR #142)

16. Glucosidase 2 subunit alpha (EC 3.2.1.84) (Alpha-glucosidase II subunit alpha) (Glucosidase II subunit alpha) (Reversal of TOR2 lethality protein 2) (r_4166)
   H2O + G00010 <-> D-glucose + G00011  (endoplasmic reticulum)
   Genes: ROT2 [YBR229C]
   Note: added after new annotation (PR #142)

17. Endoplasmic reticulum mannosyl-oligosaccharide 1,2-alpha-mannosidase (EC 3.2.1.113) (ER alpha-1,2-mannosidase) (Man(9)-alpha-mannosidase) (r_4271), EC 3.2.1.-
   4 H2O + G00011 <-> G00012 + 4 D-mannose  (endoplasmic reticulum)
   Genes: MNS1 [YJR131W] or MNL2 [YLR057W]
   Note: added after new annotation (PR #142)

18. alpha 1,2-mannosyloligosaccharide alpha-D-mannohydrolase (r_4272), EC 3.2.1.113, 3.2.1.-
   H2O + G00011 <-> G10694 + D-mannose  (endoplasmic reticulum)
   Genes: MNS1 [YJR131W] or MNL2 [YLR057W]
   Note: added after new annotation (PR #142)

19. Initiation-specific alpha-1,6-mannosyltransferase (EC 2.4.1.232) (Outer chain elongation protein 1) (r_4242)
   GDP-alpha-D-mannose + G10694 <-> H+ + GDP + G01813  (endoplasmic reticulum)
   Genes: OCH1 [YGL038C]
   Note: added after new annotation (PR #142)

20. Alpha-1,3/1,6-mannosyltransferase ALG2 (EC 2.4.1.132) (EC 2.4.1.257) (Asparagine-linked glycosylation protein 2) (GDP-Man:Man(1)GlcNAc(2)-PP-Dol alpha-1,3-mannosyltransferase) (GDP-Man:Man(1)GlcNAc(2)-PP-dolichol mannosyltransferase) (GDP-Man:Man(2)GlcNAc(2)-PP-Dol alpha-1,6-mannosyltransferase) (r_4243)
   GDP-alpha-D-mannose + G00003 <-> H+ + GDP + G00004  (endoplasmic reticulum)
   Genes: ALG2 [YGL065C]
   Note: added after new annotation (PR #142)

21. GDP-D-mannose:D-Man-alpha-(1->3)-D-Man-beta-(1->4)-D-GlcNAc-beta-(1->4)-D-GlcNAc-diphosphodolichol alpha-6-mannosyltransferase (r_4244), EC 2.4.1.132, 2.4.1.257
   GDP-alpha-D-mannose + G00004 <-> H+ + GDP + G00005  (endoplasmic reticulum)
   Genes: ALG2 [YGL065C]
   Note: added after new annotation (PR #142)

22. GDP-mannose:glycolipid 1,2-alpha-D-mannosyltransferase (r_4310), EC 2.4.1.131
   2 GDP-alpha-D-mannose + G00005 <-> 2 H+ + 2 GDP + G10526  (endoplasmic reticulum)
   Genes: ALG11 [YNL048W]
   Note: added after new annotation (PR #142)

23. GDP-mannose:glycolipid 1,2-alpha-D-mannosyltransferase (r_4311), EC 2.4.1.131
   2 GDP-alpha-D-mannose + G10526 <-> 2 H+ + 2 GDP + G00006  (endoplasmic reticulum)
   Genes: ALG11 [YNL048W]
   Note: added after new annotation (PR #142)

Genes: KTR4, KTR3, KRE2, YUR1, KTR2, KTR5, KTR1, KTR6, ALG1, SEC59, DPM1, PMT2, PMT1, PMT5, PMT4, PMT3, ROT2, ALG7, CWH41, OCH1, ALG2, DIE2, MNS1, MNL2, ALG11, ALG9, ALG12, ALG6, ALG8, ALG5